De Novo Triacylglycerol Biosynthesis TG(8:0/i-24:0/i-16:0) (SMP0037857, PW038760)

Organism: Homo sapiens
Category: Metabolic

Summary
A triglyceride (TG, triacylglycerol, TAG, or triacylglyceride) is an ester derived from glycerol and three fatty acids. Triglycerides are the main constituents of body fat in humans and other animals, as well as vegetable fat. They are also present in the blood to enable the bidirectional transference of adipose fat and blood glucose from the liver, and are a major component of human skin oils. (Wikipedia) De novo biosynthesis of triglycerides is also known as the phosphatidic acid pathway, and it is mainly associated with the liver and adipose tissue. All membrane-localized enzymes are coloured dark green in the image. First, dihydroxyacetone phosphate (or glycerone phosphate) from glycolysis is used by the cytosolic enzyme glycerol-3-phosphate dehydrogenase [NAD(+)] to synthesize sn-glycerol 3-phosphate. Second, the mitochondrial outer membrane enzyme glycerol-3-phosphate acyltransferase esterifies an acyl-group to the sn-1 position of sn-glycerol 3-phosphate to form 1-acyl-sn-glycerol 3-phosphate (lysophosphatidic acid or LPA). The next three steps are localized to the endoplasmic reticulum membrane. The enzyme 1-acyl-sn-glycerol-3-phosphate acyltransferase converts LPA into phosphatidic acid (1,2-diacyl-sn-glycerol 3-phosphate) by esterifying an acyl-group to the sn-2 position of the glycerol backbone. Next, magnesium-dependent phosphatidate phosphatase catalyzes the conversion of phosphatidic acid into diacylglycerol. Last, the enzyme diacylglycerol O-acyltransferase synthesizes triacylglycerol from diacylglycerol and a fatty acyl-CoA.

Steps
1. NADH + Dihydroxyacetone phosphate + Hydrogen Ion => NAD + Glycerol 3-phosphate; catalyst: Glycerol-3-phosphate dehydrogenase [NAD(+)], cytoplasmic (GPD1)
2. Octanoyl-CoA + Glycerol 3-phosphate => Coenzyme A + LPA(8:0/0:0); catalyst: Glycerol-3-phosphate acyltransferase 1, mitochondrial (GPAM)
3. LPA(8:0/0:0) + Isotetracosanoyl-CoA => Coenzyme A + PA(8:0/i-24:0); catalyst: 1-acyl-sn-glycerol-3-phosphate acyltransferase alpha (AGPAT1)
4. Water + PA(8:0/i-24:0) => DG(8:0/i-24:0/0:0) + Phosphate; catalyst: Phosphatidate phosphatase LPIN1 (LPIN1)
5. Isohexadecanoyl-CoA + DG(8:0/i-24:0/0:0) => Coenzyme A + TG(8:0/i-24:0/i-16:0); catalyst: Diacylglycerol O-acyltransferase 1 (DGAT1)

Linked pathways
Glycolysis via Dihydroxyacetone phosphate

Proteins
Glycerol-3-phosphate acyltransferase 1, mitochondrial (GPAM, Q9HCL2); Glycerol-3-phosphate dehydrogenase [NAD(+)], cytoplasmic (GPD1, P21695); 1-acyl-sn-glycerol-3-phosphate acyltransferase alpha (AGPAT1, Q99943); Diacylglycerol O-acyltransferase 1 (DGAT1, O75907); Phosphatidate phosphatase LPIN1 (LPIN1, Q14693)

Metabolites
Coenzyme A; DG(8:0/i-24:0/0:0); Dihydroxyacetone phosphate; Glycerol 3-phosphate; Hydrogen Ion; Isohexadecanoyl-CoA; Isotetracosanoyl-CoA; LPA(8:0/0:0); NAD; NADH; Octanoyl-CoA; PA(8:0/i-24:0); Phosphate; TG(8:0/i-24:0/i-16:0); Water

References
PMID 18238778, PMID 21873652, PMID 16214399, PMID 8944226, PMID 24549054, PMID 7772607, PMID 14702039, PMID 17974005